One subsystem of iCTH665 (maranasgroup/iCTH669), a genome-scale metabolic model of an organism or community that the file does not name: 16 reactions and 15 genes.
The model file names no subsystems; reactions are grouped by the subsystem or pathway that their identifiers have in BiGG, VMH, KEGG or MetaCyc, so a group may be only a fragment of its pathway.

1. H2O transport via diffusion
   H2O_e [extracellular space] ⇌ H2O_c [cytosol]

2. ATPase, EC 3.6.1.3, 3.6.1.5, 3.6.1.8, 3.6.1.15, 7.1.2.2
   ATP_c [cytosol] + H2O_c [cytosol] + H plus c [cytosol] ⇌ ADP_c [cytosol] + 2 H plus e [extracellular space] + Phosphate_c [cytosol]
   Genes: GenBank_ATP_synthase_F1,_alpha_subunit_Clo1313_0193 or GenBank_ATP_synthase_F1,_beta_subunit_Clo1313_0195 or GenBank_H+transporting_two__sector_ATPase_alpha/beta_subunit_central_region_Clo1313_2940 or GenBank_V__type_ATPase_116_kDa_subunit_Clo1313_2935 or GenBank_H+transporting_two__sector_ATPase_E_subunit_Clo1313_2937 or GenBank_H+transporting_two__sector_ATPase_alpha/beta_subunit_central_region_Clo1313_2941 or GenBank_non__canonical_purine_NTP_pyrophosphatase,_rdgB/HAM1_family_Clo1313_2044 or GenBank_hypothetical_protein_Clo1313_2934 or GenBank_ATPase_associated_with_various_cellular_activities_AAA_3_Clo1313_1159 or GenBank_GTP__binding_protein_YchF_Clo1313_1342 or GenBank_ATPase_associated_with_various_cellular_activities_AAA_3_Clo1313_1076 or GenBank_AAA_ATPase_central_domain_protein_Clo1313_2950 or GenBank_ATPase_associated_with_various_cellular_activities_AAA_3_Clo1313_1976

3. Citrate reversible transport via abc system
   ATP_c [cytosol] + Citrate_c [extracellular space] + H2O_c [cytosol] ⇌ ADP_c [cytosol] + Citrate_c [cytosol] + H plus c [cytosol] + Phosphate_c [cytosol]
   Genes: GenBank_Citrate_transporter_Clo1313_0682

4. formate reversible transport via proton symport
   Formate_c [cytosol] + H plus c [cytosol] → Formate_e [extracellular space] + H plus e [extracellular space]

5. pyruvate transport via proton symport
   Pyruvate_c [cytosol] + H plus c [cytosol] → Pyruvate_e [extracellular space] + H plus e [extracellular space]

6. malate transport via proton symport
   L Malate c [cytosol] + H plus c [cytosol] → L Malate e [extracellular space] + H plus e [extracellular space]

7. fumarate transport via proton symport
   Fumarate_c [cytosol] + H plus c [cytosol] → Fumarate_e [extracellular space] + H plus e [extracellular space]

8. CO2 transporter via diffusion
   CO2_e [extracellular space] ⇌ CO2_c [cytosol]

9. format diffusion
   Formate_c [cytosol] → Formate_e [extracellular space]

10. pyruvate transport via diffusion
   Pyruvate_c [cytosol] → Pyruvate_e [extracellular space]

11. malate transport via diffusion
   L Malate c [cytosol] → L Malate e [extracellular space]

12. Isobutyl alcohol transport extracellular
   Isobutyl alcohol c [cytosol] ⇌ Isobutyl alcohol e [extracellular space]

13. fumarate transport via diffusion
   Fumarate_c [cytosol] → Fumarate_e [extracellular space]

14. Xylitol transport via passive diffusion
   Xylitol_e [extracellular space] ⇌ Xylitol_c [cytosol]

15. Ethanol transport via diffusion
   Ethanol_c [cytosol] ⇌ Ethanol_e [extracellular space]

16. sodium/calcium antiport
   Ca2 plus e [extracellular space] + Na plus c [cytosol] ⇌ Ca2 plus c [cytosol] + Na plus e [extracellular space]
   Genes: GenBank_sodium/calcium_exchanger_membrane_region_Clo1313_0724

Subsystem: Transport, extracellular